One subsystem of gapfilled_cpd00056_c0 (C-CoMP-STC/GEM-mit1002), a genome-scale metabolic model of an organism or community that the file does not name: 10 reactions and 2 genes.
The model file names no subsystems; reactions are grouped by the subsystem or pathway that their identifiers have in BiGG, VMH, KEGG or MetaCyc, so a group may be only a fragment of its pathway.

- L-Lysine <-> L-beta-Lysine in the cytosol. L-Lysine 2,3-aminomutase (EC 5.4.3.2), encoded by 661.
- NADH + H+ + Crotonyl-CoA -> NAD + Butyryl-CoA in the cytosol. Butanoyl-CoA:(acceptor) 2,3-oxidoreductase (EC 1.3.1.44, 1.3.8.1), encoded by 3377.
- Butyryl-CoA + Acetoacetate <-> Butyrate + Acetoacetyl-CoA in the cytosol. Butanoyl-CoA:acetoacetate CoA-transferase (EC 2.8.3.9), no gene assigned.
- 2-Oxo-6-aminocaproate -> H2O + H+ + delta1-Piperideine-2-carboxylate in the cytosol. 6-Amino-2-oxohexanoate cyclation, no gene assigned.
- H2O + 5-Aminopentanamide -> NH3 + 5-Aminopentanoate in the cytosol. 5-Aminopentanamide amidohydrolase (EC 3.5.1.30), no gene assigned.
- 2-Oxoglutarate + 5-Aminopentanoate <-> L-Glutamate + 5-Oxopentanoate in the cytosol. 5-Aminopentanoate:2-oxoglutarate aminotransferase (EC 2.6.1.48), no gene assigned.
- H2O + NAD + 5-Oxopentanoate <-> NADH + 2 H+ + Glutarate in the cytosol. glutarate-semialdehyde:NAD+ oxidoreductase (EC 1.2.1.20), no gene assigned.
- O2 + L-Pipecolate -> H2O2 + H+ + delta1-Piperideine-6-L-carboxylate in the cytosol. L-Pipecolate:oxygen 1,6-oxidoreductase (EC 1.5.3.7), no gene assigned.
- L-Lysine <-> D-Lysine in the cytosol. lysine racemase (EC 5.1.1.5, 5.1.1.9), no gene assigned.
- L-Lysine + H+ -> CO2 + Cadaverine in the cytosol. L-lysine carboxy-lyase (cadaverine-forming) (EC 4.1.1.18), no gene assigned.

Genes: 661, 3377

Subsystem: Lysine degradation